One subsystem of KBase model GCF_001887595.1, a genome-scale metabolic model of Luteibacter rhizovicinus DSM 16549: 39 reactions and 35 genes.
The model file names no subsystems; reactions are grouped by the subsystem or pathway that their identifiers have in BiGG, VMH, KEGG or MetaCyc, so a group may be only a fragment of its pathway.

1. ATP:CMP phosphotransferase, EC 2.7.4.14, 2.7.4.25
   ATP + CMP + H+ ⇌ ADP + CDP  (cytosol)
   Genes: BJI69_RS15720

2. 2'-Deoxycytidine diphosphate:oxidized-thioredoxin 2'-oxidoreductase, EC 1.17.4.1
   CDP + trdrd → H2O + dCDP + trdox  (cytosol)
   Genes: BJI69_RS09025 or BJI69_RS09030

3. ATP:dCDP phosphotransferase, EC 2.7.4.6
   ATP + dCDP ⇌ ADP + dCTP  (cytosol)
   Genes: BJI69_RS18895

4. dCTP aminohydrolase, EC 3.5.4.13
   H2O + H+ + dCTP → NH3 + dUTP  (cytosol)
   Genes: BJI69_RS20070 and BJI69_RS20065 and BJI69_RS15335

5. ATP:dUDP phosphotransferase, EC 2.7.4.6
   ATP + dUDP ⇌ ADP + dUTP  (cytosol)
   Genes: BJI69_RS18895

6. dUTP nucleotidohydrolase, EC 3.6.1.19, 3.6.1.23
   H2O + dUTP → PPi + 2 H+ + dUMP  (cytosol)
   Genes: BJI69_RS08535

7. ATP:deoxyuridine 5'-phosphotransferase, EC 2.7.1.21
   ATP + Deoxyuridine ⇌ ADP + H+ + dUMP  (cytosol)
   Genes: BJI69_RS05485

8. 2'-Deoxyuridine 5'-monophosphate phosphohydrolase, EC 3.1.3.5
   H2O + dUMP → Phosphate + Deoxyuridine  (cytosol)
   Genes: BJI69_RS01315 or BJI69_RS00155

9. 5,10-Methylenetetrahydrofolate:dUMP C-methyltransferase, EC 2.1.1.45
   5-10-Methylenetetrahydrofolate + dUMP → dTMP + Dihydrofolate  (cytosol)
   Genes: BJI69_RS01540

10. Thymidylate 5'-phosphohydrolase, EC 3.1.3.35, 3.1.3.5
   H2O + dTMP → Phosphate + Thymidine  (cytosol)
   Genes: BJI69_RS01315

11. thymidine:phosphate deoxy-alpha-D-ribosyltransferase, EC 2.4.2.2, 2.4.2.4
   Phosphate + Thymidine ⇌ Thymine + deoxyribose-1-phosphate  (cytosol)
   Genes: BJI69_RS13225

12. ATP:thymidine 5'-phosphotransferase, EC 2.7.1.21
   ATP + Thymidine ⇌ ADP + H+ + dTMP  (cytosol)
   Genes: BJI69_RS05485

13. ATP:dTMP phosphotransferase, EC 2.7.4.12, 2.7.4.13, 2.7.4.9
   ATP + H+ + dTMP ⇌ ADP + dTDP  (cytosol)
   Genes: BJI69_RS21545

14. ATP:dTDP phosphotransferase, EC 2.7.4.6
   ATP + dTDP ⇌ ADP + TTP  (cytosol)
   Genes: BJI69_RS18895

15. ATP:dCMP phosphotransferase, EC 2.7.4.14, 2.7.4.25
   ATP + H+ + dCMP ⇌ ADP + dCDP  (cytosol)
   Genes: BJI69_RS15720

16. NADPH:oxidized-thioredoxin oxidoreductase, EC 1.6.4.5, 1.8.1.9
   NADPH + H+ + trdox ⇌ NADP + trdrd  (cytosol)
   Genes: BJI69_RS01870 and BJI69_RS20245 and BJI69_RS02590

17. 2'-Deoxyuridine 5'-diphosphate:oxidized-thioredoxin 2'-oxidoreductase, EC 1.17.4.1
   UDP + trdrd → H2O + dUDP + trdox  (cytosol)
   Genes: BJI69_RS09025 or BJI69_RS09030

18. ATP:CDP phosphotransferase, EC 2.7.4.6
   ATP + CDP ⇌ ADP + CTP  (cytosol)
   Genes: BJI69_RS18895

19. UTP:ammonia ligase(ADP-forming), EC 6.3.4.2
   ATP + NH3 + UTP ⇌ ADP + Phosphate + CTP + 2 H+  (cytosol)
   Genes: BJI69_RS00205

20. CTP aminohydrolase, EC 3.5.4.13
   H2O + CTP + H+ → NH3 + UTP  (cytosol)
   Genes: BJI69_RS20070 and BJI69_RS20065 and BJI69_RS15335

21. UTP:L-glutamine amido-ligase (ADP-forming), EC 6.3.4.2
   H2O + ATP + L-Glutamine + UTP → ADP + Phosphate + L-Glutamate + CTP + 2 H+  (cytosol)
   Genes: BJI69_RS00205

22. ATP:UDP phosphotransferase, EC 2.7.4.6
   ATP + UDP ⇌ ADP + UTP  (cytosol)
   Genes: BJI69_RS18895

23. 2'-Deoxycytidine 5'-monophosphate phosphohydrolase, EC 3.1.3.-, 3.1.3.5
   H2O + dCMP → Phosphate + Deoxycytidine  (cytosol)
   Genes: BJI69_RS01315

24. Cytosine aminohydrolase, EC 3.5.4.1
   H2O + H+ + Cytosine → NH3 + Uracil  (cytosol)
   Genes: BJI69_RS10055

25. uracil hydro-lyase (adding D-ribose 5-phosphate;pseudouridine-5'-phosphate-forming), EC 3.2.-.-, 4.2.1.70
   Uracil + ribose-5-phosphate → H2O + Pseudouridine 5'-phosphate  (cytosol)
   Genes: (BJI69_RS15530 and BJI69_RS21360) or (BJI69_RS14080 and BJI69_RS09295 and BJI69_RS20565 and BJI69_RS14620 and BJI69_RS03395)

26. UMP:diphosphate phospho-alpha-D-ribosyltransferase, EC 2.4.2.9
   Uracil + PRPP → PPi + H+ + UMP  (cytosol)
   Genes: BJI69_RS13440

27. Uridine 5'-monophosphate phosphohydrolase, EC 3.1.3.5
   H2O + UMP → Phosphate + Uridine  (cytosol)
   Genes: BJI69_RS01315

28. ATP:UMP phosphotransferase, EC 2.7.4.14, 2.7.4.22, 2.7.4.4
   ATP + H+ + UMP → ADP + UDP  (cytosol)

29. Orotidine-5'-phosphate:diphosphate phospho-alpha-D-ribosyl-transferase, EC 2.4.2.10
   PRPP + Orotate → PPi + H+ + Orotidylic acid  (cytosol)
   Genes: BJI69_RS08550

30. orotidine-5'-phosphate carboxy-lyase (UMP-forming), EC 4.1.1.23
   H+ + Orotidylic acid → CO2 + UMP  (cytosol)
   Genes: BJI69_RS03015

31. (S)-Dihydroorotate amidohydrolase, EC 3.5.2.3
   H2O + S-Dihydroorotate ⇌ H+ + N-Carbamoyl-L-aspartate  (cytosol)
   Genes: BJI69_RS00725

32. 2',3'-Cyclic CMP 3'-nucleotidohydrolase, EC 3.1.4.16
   H2O + 2',3'-Cyclic CMP → H+ + 3'-CMP  (cytosol)
   Genes: BJI69_RS08855

33. Cytidine-5'-monophosphate phosphohydrolase, EC 3.1.3.5, 3.1.3.91
   H2O + CMP → Phosphate + Cytidine  (cytosol)
   Genes: BJI69_RS01315

34. ITP:cytidine 5'-phosphotransferase, EC 2.7.1.48
   ITP + Cytidine ⇌ CMP + H+ + IDP  (cytosol)
   Genes: BJI69_RS15720

35. 2',3'-Cyclic UMP 3'-nucleotidohydrolase, EC 3.1.4.16
   H2O + 2',3'-Cyclic UMP → H+ + 3'-UMP  (cytosol)
   Genes: BJI69_RS08855

36. 5-Methylcytosine aminohydrolase, EC 3.5.4.1
   H2O + H+ + 5-Methylcytosine → NH3 + Thymine  (cytosol)
   Genes: BJI69_RS10055

37. P1,P4-bis(5'-uridyl)-tetraphosphate uridylohydrolase, EC 3.6.1.17
   H2O + UppppU → UTP + H+ + UMP  (cytosol)
   Genes: BJI69_RS21635

38. hydrogen-carbonate:L-glutamine amido-ligase (ADP-forming, carbamate-phosphorylating), EC 6.3.5.5
   H2O + 2 ATP + L-Glutamine + H2CO3 → 2 ADP + Phosphate + L-Glutamate + 2 H+ + Carbamoylphosphate  (cytosol)
   Genes: BJI69_RS20785 and BJI69_RS20790

39. Carbamoyl-phosphate:L-aspartate carbamoyltransferase, EC 2.1.3.2
   L-Aspartate + Carbamoylphosphate → Phosphate + H+ + N-Carbamoyl-L-aspartate  (cytosol)
   Genes: BJI69_RS01795

Genes: BJI69_RS15720, BJI69_RS18895, BJI69_RS01315, BJI69_RS03015, BJI69_RS10055, BJI69_RS08550, BJI69_RS00725, BJI69_RS08855, BJI69_RS13225, BJI69_RS05485, BJI69_RS15530, BJI69_RS21360, BJI69_RS14080, BJI69_RS09295, BJI69_RS20565, BJI69_RS14620, BJI69_RS03395, BJI69_RS13440, BJI69_RS00205, BJI69_RS01795, BJI69_RS21635, BJI69_RS20070, BJI69_RS20065, BJI69_RS15335, BJI69_RS20785, BJI69_RS20790, BJI69_RS09025, BJI69_RS09030, BJI69_RS00155, BJI69_RS08535, BJI69_RS21545, BJI69_RS01870, BJI69_RS20245, BJI69_RS02590, BJI69_RS01540

Subsystem: Pyrimidine metabolism